# Metabolic pathways - Vibrio sp. STUT-A16 (part 4 of 5)
KEGG pathway vis01100
Organism: Vibrio sp. STUT-A16 (Prokaryotes > Bacteria > other Gammaproteobacteria > Vibrio)
Derived from the reference map by orthology, which does not show that the pathway is active here.
Only part of this genome's gene assignments is listed here.

Further reactions
- Glycine <=> Ammonia. Glycine + Tetrahydrofolate + NAD+ <=> 5,10-Methylenetetrahydrofolate + Ammonia + CO2 + NADH + H+ (R01221, EC 1.4.1.27). Catalysed by glycine cleavage system P protein (glycine dehydrogenase): gcvP (VspSTUT16_32560); glycine cleavage system H protein: gcvH (VspSTUT16_32550).
- GTP <=> 2,5-Diamino-6-(5-phospho-D-ribosylamino)pyrimidin-4(3H)-one. GTP + 4 H2O <=> Formate + 2,5-Diamino-6-(5-phospho-D-ribosylamino)pyrimidin-4(3H)-one + 2 Orthophosphate (R00425, EC 3.5.4.25). Catalysed by 3,4-dihydroxy 2-butanone 4-phosphate synthase / GTP cyclohydrolase II: ribB_1 (VspSTUT16_24410).
- D-Ribulose 5-phosphate <=> L-3,4-Dihydroxybutan-2-one 4-phosphate. D-Ribulose 5-phosphate <=> L-3,4-Dihydroxybutan-2-one 4-phosphate + Formate (R07281, EC 4.1.99.12). Catalysed by 3,4-dihydroxy 2-butanone 4-phosphate synthase: ribB_2 (VspSTUT16_35630); 3,4-dihydroxy 2-butanone 4-phosphate synthase / GTP cyclohydrolase II: ribB_1.
- 5-Amino-6-(1-D-ribitylamino)uracil + L-3,4-Dihydroxybutan-2-one 4-phosphate <=> 6,7-Dimethyl-8-(D-ribityl)lumazine. 5-Amino-6-(1-D-ribitylamino)uracil + L-3,4-Dihydroxybutan-2-one 4-phosphate <=> 6,7-Dimethyl-8-(D-ribityl)lumazine + 2 H2O + Orthophosphate (R04457, EC 2.5.1.78). Catalysed by 6,7-dimethyl-8-ribityllumazine synthase: ribH (VspSTUT16_24400).
- 5-Carboxy-2-pentenoyl-CoA <=> (3S)-3-Hydroxyadipyl-CoA. 5-Carboxy-2-pentenoyl-CoA + H2O <=> (3S)-3-Hydroxyadipyl-CoA (R06942, EC 4.2.1.17). Catalysed by 3-hydroxyacyl-CoA dehydrogenase / enoyl-CoA hydratase / 3-hydroxybutyryl-CoA epimerase: fadJ; 3-hydroxyacyl-CoA dehydrogenase / enoyl-CoA hydratase / 3-hydroxybutyryl-CoA epimerase / enoyl-CoA isomerase: fadB.
- (3S)-3-Hydroxyadipyl-CoA <=> 3-Oxoadipyl-CoA. (3S)-3-Hydroxyadipyl-CoA + NAD+ <=> 3-Oxoadipyl-CoA + NADH + H+ (R06941, EC 1.1.1.35). Catalysed by 3-hydroxyacyl-CoA dehydrogenase / enoyl-CoA hydratase / 3-hydroxybutyryl-CoA epimerase: fadJ; 3-hydroxyacyl-CoA dehydrogenase / enoyl-CoA hydratase / 3-hydroxybutyryl-CoA epimerase / enoyl-CoA isomerase: fadB.
- Coproporphyrin III <=> Fe-coproporphyrin III. Fe-coproporphyrin III + 2 H+ <=> Coproporphyrin III + Fe2+ (R11329, EC 4.99.1.9). Catalysed by protoporphyrin/coproporphyrin ferrochelatase: hemH.
- Deamino-NAD+ <=> NAD+. ATP + Deamino-NAD+ + Ammonia <=> AMP + Diphosphate + NAD+ (R00189, EC 6.3.1.5). Catalysed by NAD+ synthase: nadE (VspSTUT16_43130).
- 4-Methyl-2-oxopentanoate + Thiamin diphosphate <=> 3-Methyl-1-hydroxybutyl-ThPP + CO2 (R07601, EC 1.2.4.4). Catalysed by 2-oxoisovalerate dehydrogenase E1 component subunit alpha: VspSTUT16_46240.
- 3-Methyl-1-hydroxybutyl-ThPP + Enzyme N6-(lipoyl)lysine <=> [Dihydrolipoyllysine-residue (2-methylpropanoyl)transferase] S-(3-methylbutanoyl)dihydrolipoyllysine + Thiamin diphosphate (R07602, EC 1.2.4.4). Catalysed by 2-oxoisovalerate dehydrogenase E1 component subunit alpha: VspSTUT16_46240.
- (S)-3-Hydroxy-3-methylglutaryl-CoA <=> Acetoacetate. (S)-3-Hydroxy-3-methylglutaryl-CoA <=> Acetyl-CoA + Acetoacetate (R01360, EC 4.1.3.4). Catalysed by hydroxymethylglutaryl-CoA lyase: VspSTUT16_34040.
- Pyruvate <=> L-Alanine. L-Alanine + 2-Oxoglutarate <=> Pyruvate + L-Glutamate (R00258, EC 2.6.1.2). Catalysed by alanine-synthesizing transaminase: VspSTUT16_22110.
- N-Acetyl-L-citrulline <=> L-Citrulline. N-Acetyl-L-citrulline + H2O <=> Acetate + L-Citrulline (R09107, EC 3.5.1.16). Catalysed by acetylornithine deacetylase: argE.
- Indoleglycerol phosphate <=> Indole. Indoleglycerol phosphate <=> Indole + D-Glyceraldehyde 3-phosphate (R02340, EC 4.2.1.20). Catalysed by tryptophan synthase alpha chain: trpA.
- 3-Methyl-2-oxobutanoic acid <=> 2-Dehydropantoate. 5,10-Methylenetetrahydrofolate + 3-Methyl-2-oxobutanoic acid + H2O <=> Tetrahydrofolate + 2-Dehydropantoate (R01226, EC 2.1.2.11). Catalysed by 3-methyl-2-oxobutanoate hydroxymethyltransferase: panB (VspSTUT16_05220).
- Acetate <=> Acetyl phosphate. ATP + Acetate <=> ADP + Acetyl phosphate (R00315, EC 2.7.2.1). Catalysed by acetate kinase: ackA1 (VspSTUT16_10090), ackA2 (VspSTUT16_45670).
- Acetate <=> Acetyl-CoA. ATP + Acetate + CoA <=> AMP + Diphosphate + Acetyl-CoA (R00235, EC 6.2.1.1). Catalysed by acetyl-CoA synthetase: acsA (VspSTUT16_01640).
- 2-Dehydro-3-deoxy-D-gluconate <=> 2-Dehydro-3-deoxy-6-phospho-D-gluconate. ATP + 2-Dehydro-3-deoxy-D-gluconate <=> ADP + 2-Dehydro-3-deoxy-6-phospho-D-gluconate (R01541, EC 2.7.1.45). Catalysed by 2-dehydro-3-deoxygluconokinase: VspSTUT16_12920.
- Thiamin monophosphate <=> Thiamine. Thiamin monophosphate + H2O <=> Thiamine + Orthophosphate (R02135, EC 3.1.3.100). Catalysed by ribosome biogenesis GTPase / thiamine phosphate phosphatase: rsgA1 (VspSTUT16_02180), rsgA2 (VspSTUT16_38380).
- L-Threonine <=> 2-Oxobutanoate. L-Threonine <=> 2-Oxobutanoate + Ammonia (R00996, EC 4.3.1.19). Catalysed by threonine dehydratase: ilvA (VspSTUT16_31030), eutB_1 (VspSTUT16_36330).
- S-Adenosyl-L-homocysteine <=> S-Ribosyl-L-homocysteine. S-Adenosyl-L-homocysteine + H2O <=> S-Ribosyl-L-homocysteine + Adenine (R00194, EC 3.2.2.9). Catalysed by adenosylhomocysteine nucleosidase: mtnN.
- (2R)-3-Sulfolactate <=> 3-Sulfopyruvate. (2R)-3-Sulfolactate + NAD+ <=> 3-Sulfopyruvate + NADH + H+ (R07136, EC 1.1.1.37). Catalysed by malate dehydrogenase: mdh.
- L-Tyrosine <=> 3-(4-Hydroxyphenyl)pyruvate. L-Tyrosine + 2-Oxoglutarate <=> 3-(4-Hydroxyphenyl)pyruvate + L-Glutamate (R00734, EC 2.6.1.9). Catalysed by histidinol-phosphate aminotransferase: hisC.
- 4-Maleylacetoacetate <=> 4-Fumarylacetoacetate (R03181, EC 5.2.1.2). Catalysed by maleylacetoacetate isomerase: VspSTUT16_18060.
- Iminoaspartate <=> Quinolinate. Quinolinate + 2 H2O + Orthophosphate <=> Iminoaspartate + Glycerone phosphate (R04292, EC 2.5.1.72). Catalysed by quinolinate synthase: nadA (VspSTUT16_20510).
- (R)-Pantoate + beta-Alanine <=> Pantothenate. ATP + (R)-Pantoate + beta-Alanine <=> AMP + Diphosphate + Pantothenate (R02473, EC 6.3.2.1). Catalysed by pantoate--beta-alanine ligase: panC (VspSTUT16_05210).
- 3-Oxopropanoate <=> Acetyl-CoA. 3-Oxopropanoate + CoA + NAD+ <=> Acetyl-CoA + CO2 + NADH + H+ (R00705, EC 1.2.1.18, 1.2.1.27). Catalysed by malonate-semialdehyde dehydrogenase (acetylating) / methylmalonate-semialdehyde dehydrogenase: VspSTUT16_33970.
- 3-Oxopropanoate <=> Acetyl-CoA. 3-Oxopropanoate + CoA + NADP+ <=> Acetyl-CoA + CO2 + NADPH + H+ (R00706, EC 1.2.1.18). Catalysed by malonate-semialdehyde dehydrogenase (acetylating) / methylmalonate-semialdehyde dehydrogenase: VspSTUT16_33970.
- Reduced FMN <=> FMN. Reduced FMN + NAD+ <=> FMN + NADH + H+ (R05705, EC 1.5.1.41). Catalysed by NAD(P)H-flavin reductase: fre (VspSTUT16_00540).
- Ascorbate <=> L-Ascorbate 6-phosphate. Protein N(pi)-phospho-L-histidine + Ascorbate <=> Protein histidine + L-Ascorbate 6-phosphate (R07671, EC 2.7.1.194). Catalysed by ascorbate PTS system EIIC component: ulaA (VspSTUT16_41510).
- Acetyl-CoA + Malonyl-[acyl-carrier protein] <=> Acetoacetyl-[acp]. Acetyl-CoA + Malonyl-[acyl-carrier protein] <=> Acetoacetyl-[acp] + CoA + CO2 (R10707, EC 2.3.1.180). Catalysed by 3-oxoacyl-[acyl-carrier-protein] synthase III: fabH1 (VspSTUT16_10390).
- N-Succinyl-L-glutamate 5-semialdehyde <=> N-Succinyl-L-glutamate. N-Succinyl-L-glutamate 5-semialdehyde + NAD+ + H2O <=> N-Succinyl-L-glutamate + NADH + H+ (R05049, EC 1.2.1.71). Catalysed by succinylglutamic semialdehyde dehydrogenase: astD (VspSTUT16_02420).
- N-Succinyl-L-glutamate <=> L-Glutamate. N-Succinyl-L-glutamate + H2O <=> L-Glutamate + Succinate (R00411, EC 3.5.1.96). Catalysed by succinylglutamate desuccinylase: astE (VspSTUT16_18410).
- GTP <=> (8S)-3',8-Cyclo-7,8-dihydroguanosine 5'-triphosphate. GTP + S-Adenosyl-L-methionine + Reduced acceptor <=> (8S)-3',8-Cyclo-7,8-dihydroguanosine 5'-triphosphate + 5'-Deoxyadenosine + L-Methionine + Acceptor (R09394, EC 4.1.99.22). Catalysed by GTP 3',8-cyclase: moaA (VspSTUT16_09950).
- (8S)-3',8-Cyclo-7,8-dihydroguanosine 5'-triphosphate <=> Precursor Z. (8S)-3',8-Cyclo-7,8-dihydroguanosine 5'-triphosphate + H2O <=> Precursor Z + Diphosphate (R11372, EC 4.6.1.17). Catalysed by cyclic pyranopterin monophosphate synthase: moaC (VspSTUT16_09970).
- L-Serine <=> Pyruvate. L-Serine <=> Pyruvate + Ammonia (R00220, EC 4.3.1.19). Catalysed by threonine dehydratase: ilvA, eutB_1.
- 8-Amino-7-(carboxyamino)nonanoate <=> Dethiobiotin. 8-Amino-7-(carboxyamino)nonanoate + ATP <=> Dethiobiotin + ADP + Orthophosphate (R12934, EC 6.3.3.3). Catalysed by dethiobiotin synthetase: bioD.
- Decaprenol phosphate + UDP-N-acetyl-D-glucosamine <=> GlcNAc-pyrophosphoryldecaprenol. UDP-N-acetyl-D-glucosamine + Decaprenol phosphate <=> UMP + GlcNAc-pyrophosphoryldecaprenol (R12075, EC 2.7.8.35). Catalysed by UDP-GlcNAc:undecaprenyl-phosphate/decaprenyl-phosphate GlcNAc-1-phosphate transferase: rfe (VspSTUT16_28510).
- 1D-myo-Inositol 3-phosphate <=> myo-Inositol. 1D-myo-Inositol 3-phosphate + H2O <=> myo-Inositol + Orthophosphate (R01187, EC 3.1.3.25). Catalysed by myo-inositol-1(or 4)-monophosphatase: VspSTUT16_25200.
- L-Arginine <=> Agmatine. L-Arginine <=> Agmatine + CO2 (R00566, EC 4.1.1.19). Catalysed by arginine decarboxylase: speA (VspSTUT16_40960).
- (S)-Malate <=> Pyruvate + CO2. (S)-Malate + NADP+ <=> Pyruvate + CO2 + NADPH + H+ (R00216, EC 1.1.1.40). Catalysed by malate dehydrogenase (oxaloacetate-decarboxylating)(NADP+): VspSTUT16_02670.
- Glycine + Lipoylprotein <=> [Protein]-S8-aminomethyldihydrolipoyllysine + CO2 (R03425, EC 1.4.4.2). Catalysed by glycine cleavage system P protein (glycine dehydrogenase): gcvP.
- sn-Glycerol 3-phosphate <=> 1-Acyl-sn-glycerol 3-phosphate. sn-Glycerol 3-phosphate + Acyl-CoA <=> 1-Acyl-sn-glycerol 3-phosphate + CoA (R00851, EC 2.3.1.15). Catalysed by glycerol-3-phosphate O-acyltransferase: plsB (VspSTUT16_00950).
- (S)-1-Pyrroline-5-carboxylate <=> L-Proline. L-Proline + NAD+ <=> (S)-1-Pyrroline-5-carboxylate + NADH + H+ (R01248, EC 1.5.1.2). Catalysed by pyrroline-5-carboxylate reductase: proC.
- 1,6-Anhydro-N-acetyl-beta-muramate <=> N-Acetylmuramic acid 6-phosphate. ATP + 1,6-Anhydro-N-acetyl-beta-muramate + H2O <=> ADP + N-Acetylmuramic acid 6-phosphate (R12755, EC 2.7.1.170). Catalysed by anhydro-N-acetylmuramic acid kinase: anmK (VspSTUT16_25650).
- L-Ornithine <=> D-Ornithine (R00672, EC 5.1.1.10). Catalysed by amino-acid racemase: ygeA.
- L-Arogenate <=> L-Phenylalanine. L-Arogenate <=> L-Phenylalanine + H2O + CO2 (R00691, EC 4.2.1.51, 4.2.1.91). Catalysed by cyclohexadienyl dehydratase: VspSTUT16_31060.
- N-Acetyl-D-glucosamine <=> N-Acetyl-D-glucosamine 6-phosphate. ATP + N-Acetyl-D-glucosamine <=> ADP + N-Acetyl-D-glucosamine 6-phosphate (R01201, EC 2.7.1.59). Catalysed by N-acetylglucosamine kinase: nagK (VspSTUT16_15520).
- Starch <=> D-Glucose 1-phosphate. Starch + Orthophosphate <=> Amylose + D-Glucose 1-phosphate (R02111, EC 2.4.1.1). Catalysed by pullulanase: VspSTUT16_38460.
- UDP-glucuronate <=> UDP-D-galacturonate (R01385, EC 5.1.3.6). Catalysed by UDP-glucuronate 4-epimerase: wcvA (VspSTUT16_28420).
- Hexadecanoic acid <=> Palmitoyl-CoA. ATP + Hexadecanoic acid + CoA <=> AMP + Palmitoyl-CoA + Diphosphate (R01280, EC 6.2.1.3). Catalysed by long-chain-fatty-acid---CoA ligase: VspSTUT16_11200, VspSTUT16_34310.
- D-Ribose 5-phosphate <=> 5-Phospho-alpha-D-ribose 1-diphosphate. ATP + D-Ribose 5-phosphate <=> AMP + 5-Phospho-alpha-D-ribose 1-diphosphate (R01049, EC 2.7.6.1). Catalysed by ribose-phosphate pyrophosphokinase: prs (VspSTUT16_23870).
- 3-Oxostearoyl-[acp] <=> (3R)-3-Hydroxyoctadecanoyl-[acyl-carrier protein]. 3-Oxostearoyl-[acp] + NADPH + H+ <=> (3R)-3-Hydroxyoctadecanoyl-[acyl-carrier protein] + NADP+ (R07763, EC 1.1.1.100). Catalysed by 3-oxoacyl-[acyl-carrier protein] reductase: VspSTUT16_21720.
- (3R)-3-Hydroxyoctadecanoyl-[acyl-carrier protein] <=> (2E)-Octadecenoyl-[acp]. (3R)-3-Hydroxyoctadecanoyl-[acyl-carrier protein] <=> (2E)-Octadecenoyl-[acp] + H2O (R07764, EC 2.3.1.-, 4.2.1.-). Catalysed by 3-hydroxyacyl-[acyl-carrier-protein] dehydratase: fabZ.
- CoA <=> Acyl-carrier protein. CoA + Apo-[acyl-carrier protein] <=> Adenosine 3',5'-bisphosphate + Acyl-carrier protein (R01625, EC 2.7.8.7). Catalysed by holo-[acyl-carrier protein] synthase: acpS (VspSTUT16_04550).
- Pantetheine 4'-phosphate <=> Dephospho-CoA. Dephospho-CoA + H2O <=> Pantetheine 4'-phosphate + AMP (R03036, EC 3.6.1.9). Catalysed by nucleoside triphosphate diphosphatase: mazG (VspSTUT16_04590).
- (S)-3-Hydroxybutanoyl-CoA <=> (R)-3-Hydroxybutanoyl-CoA (R03276, EC 5.1.2.3). Catalysed by 3-hydroxyacyl-CoA dehydrogenase / enoyl-CoA hydratase / 3-hydroxybutyryl-CoA epimerase: fadJ; 3-hydroxyacyl-CoA dehydrogenase / enoyl-CoA hydratase / 3-hydroxybutyryl-CoA epimerase / enoyl-CoA isomerase: fadB.
- Crotonoyl-CoA <=> Butanoyl-CoA. Butanoyl-CoA + NAD+ <=> Crotonoyl-CoA + NADH + H+ (R01171, EC 1.3.1.44). Catalysed by enoyl-[acyl-carrier protein] reductase / trans-2-enoyl-CoA reductase (NAD+): fabV1, fabV2.
- 2,5-Dichloro-4-oxohex-2-enedioate <=> 2,5-Dichloro-carboxymethylenebut-2-en-4-olide. 2,5-Dichloro-carboxymethylenebut-2-en-4-olide + H2O <=> 2,5-Dichloro-4-oxohex-2-enedioate (R06835, EC 3.1.1.45). Catalysed by carboxymethylenebutenolidase: VspSTUT16_46490.
- L-Glutamate <=> L-Glutamine. L-Glutamine + H2O <=> L-Glutamate + Ammonia (R00256, EC 3.5.1.2, 6.3.5.5). Catalysed by glutaminase: glsA (VspSTUT16_04030); carbamoyl-phosphate synthase large subunit: carB; carbamoyl-phosphate synthase small subunit: carA.
- L-Glutamate <=> D-Glutamate (R00260, EC 5.1.1.3). Catalysed by glutamate racemase: murI (VspSTUT16_01240).
- 2-Oxoglutarate <=> L-Glutamate. 2 L-Glutamate + NADP+ <=> L-Glutamine + 2-Oxoglutarate + NADPH + H+ (R00114, EC 1.4.1.13). Catalysed by glutamate synthase (NADPH) small chain: gltD_1, gltD_2.
- Pyridoxine <=> Pyridoxine phosphate. ATP + Pyridoxine <=> ADP + Pyridoxine phosphate (R01909, EC 2.7.1.35). Catalysed by pyridoxine kinase: pdxY (VspSTUT16_38400).
- Glycine <=> L-2-Amino-3-oxobutanoic acid. Acetyl-CoA + Glycine <=> CoA + L-2-Amino-3-oxobutanoic acid (R00371, EC 2.3.1.29). Catalysed by glycine C-acetyltransferase: kbl (VspSTUT16_37270).
- L-Threonine <=> L-2-Amino-3-oxobutanoic acid. L-Threonine + NAD+ <=> L-2-Amino-3-oxobutanoic acid + NADH + H+ (R01465, EC 1.1.1.103). Catalysed by threonine 3-dehydrogenase: tdh (VspSTUT16_37260).
- Ammonia <=> Hydroxylamine. Ammonia + NAD+ + H2O <=> Hydroxylamine + NADH + H+ (R00143, EC 1.7.99.1). Catalysed by hydroxylamine reductase: hcp (VspSTUT16_19490).
- Pyruvate <=> (S)-Lactate. (S)-Lactate + 2 Ferricytochrome c <=> Pyruvate + 2 Ferrocytochrome c + 2 H+ (R00196, EC 1.1.2.3). Catalysed by L-lactate dehydrogenase (cytochrome): lldD (VspSTUT16_37170).
- Acetate <=> Acetyl adenylate. ATP + Acetate <=> Diphosphate + Acetyl adenylate (R00316, EC 6.2.1.1). Catalysed by acetyl-CoA synthetase: acsA.
- Acetyl adenylate <=> Acetyl-CoA. Acetyl adenylate + CoA <=> AMP + Acetyl-CoA (R00236, EC 6.2.1.1). Catalysed by acetyl-CoA synthetase: acsA.
- Acetaldehyde <=> Phosphonoacetaldehyde. Phosphonoacetaldehyde + H2O <=> Acetaldehyde + Orthophosphate (R00747, EC 3.11.1.1). Catalysed by phosphonoacetaldehyde hydrolase: phnX (VspSTUT16_41550).
- Acetyl phosphate <=> Acetate. Acetyl phosphate + H2O <=> Acetate + Orthophosphate (R00317, EC 3.6.1.7). Catalysed by acylphosphatase: acyP (VspSTUT16_16550).
- D-Alanine <=> D-Alanyl-D-alanine. ATP + 2 D-Alanine <=> ADP + Orthophosphate + D-Alanyl-D-alanine (R01150, EC 6.3.2.4). Catalysed by D-alanine-D-alanine ligase: ddl (VspSTUT16_31730).
- L-Cysteine <=> D-Cysteine (R00903, EC 5.1.1.10). Catalysed by amino-acid racemase: ygeA.
- L-Cysteine + [Enzyme]-cysteine <=> [Enzyme]-S-sulfanylcysteine. [Enzyme]-cysteine + L-Cysteine <=> [Enzyme]-S-sulfanylcysteine + L-Alanine (R07460, EC 2.8.1.7). Catalysed by cysteine desulfurase: iscS (VspSTUT16_25170).
- Oxaloacetate <=> Pyruvate. Oxaloacetate + 2 Sodium cation <=> Pyruvate + CO2 + 2 Sodium cation (R12212, EC 7.2.4.2). Catalysed by oxaloacetate decarboxylase (Na+ extruding) subunit gamma: oadG (VspSTUT16_04850).
- 2-Oxoglutarate <=> Succinyl-CoA. 2-Oxoglutarate + CoA + NAD+ <=> Succinyl-CoA + CO2 + NADH + H+ (R08549, EC 1.2.1.105). Catalysed by 2-oxoglutarate dehydrogenase E1 component: sucA.
- D-Glutamate <=> D-Glutamine. D-Glutamine + H2O <=> D-Glutamate + Ammonia (R01579, EC 3.5.1.2). Catalysed by glutaminase: glsA.
- L-Glutamine <=> D-Glutamine (R00579, EC 5.1.1.10). Catalysed by amino-acid racemase: ygeA.
- Long-chain acyl-[acyl-carrier protein] <=> 5'-Methylthioadenosine. Acyl-[acyl-carrier protein] + S-Adenosyl-L-methionine <=> Acyl-carrier protein + 5'-Methylthioadenosine + N-Acyl-L-homoserine lactone (R08940, EC 2.3.1.184). Catalysed by acyl homoserine lactone synthase: opaM (VspSTUT16_11180).
- 2-Methylprop-2-enoyl-CoA <=> (S)-3-Hydroxyisobutyryl-CoA. 2-Methylprop-2-enoyl-CoA + H2O <=> (S)-3-Hydroxyisobutyryl-CoA (R04224, EC 4.2.1.17). Catalysed by 3-hydroxyacyl-CoA dehydrogenase / enoyl-CoA hydratase / 3-hydroxybutyryl-CoA epimerase: fadJ; 3-hydroxyacyl-CoA dehydrogenase / enoyl-CoA hydratase / 3-hydroxybutyryl-CoA epimerase / enoyl-CoA isomerase: fadB.
- (S)-Methylmalonate semialdehyde <=> Propanoyl-CoA. (S)-Methylmalonate semialdehyde + CoA + NAD+ <=> Propanoyl-CoA + CO2 + NADH + H+ (R00935, EC 1.2.1.27). Catalysed by malonate-semialdehyde dehydrogenase (acetylating) / methylmalonate-semialdehyde dehydrogenase: VspSTUT16_33970.
- L-Phenylalanine <=> 2-Phenylacetamide. L-Phenylalanine + Oxygen <=> 2-Phenylacetamide + CO2 (R00698, EC 1.11.1.21). Catalysed by catalase-peroxidase: katG2 (VspSTUT16_32850).
- L-Phenylalanine <=> L-Tyrosine. Tetrahydrobiopterin + L-Phenylalanine + Oxygen <=> Dihydrobiopterin + L-Tyrosine + H2O (R01795, EC 1.14.16.1). Catalysed by phenylalanine-4-hydroxylase: phhA (VspSTUT16_44980).
- 4-Coumaryl alcohol <=> p-Hydroxyphenyl lignin (R04007, EC 1.11.1.21). Catalysed by catalase-peroxidase: katG2.
- Coniferyl alcohol <=> Guaiacyl lignin (R02596, EC 1.11.1.21). Catalysed by catalase-peroxidase: katG2.
- Sinapyl alcohol <=> Syringyl lignin (R03919, EC 1.11.1.21). Catalysed by catalase-peroxidase: katG2.
- Itaconate <=> Itaconyl-CoA. ATP + Itaconate + CoA <=> ADP + Orthophosphate + Itaconyl-CoA (R02404, EC 6.2.1.5). Catalysed by succinyl-CoA synthetase beta subunit: sucC.
- Glycerone phosphate <=> Methylglyoxal. Glycerone phosphate <=> Methylglyoxal + Orthophosphate (R01016, EC 4.2.3.3). Catalysed by methylglyoxal synthase: mgsA (VspSTUT16_33400).
- GTP <=> GMP. GTP + H2O <=> GMP + Diphosphate (R00426, EC 3.6.1.9). Catalysed by nucleoside triphosphate diphosphatase: mazG.
- GTP <=> Guanosine 3'-diphosphate 5'-triphosphate. ATP + GTP <=> AMP + Guanosine 3'-diphosphate 5'-triphosphate (R00429, EC 2.7.6.5). Catalysed by GTP pyrophosphokinase: VspSTUT16_04580.
- GTP <=> 3',5'-Cyclic GMP. GTP <=> 3',5'-Cyclic GMP + Diphosphate (R00434, EC 4.6.1.1). Catalysed by adenylate cyclase, class 1: cyaA (VspSTUT16_00590).
- Guanine <=> GMP. GMP + Diphosphate <=> Guanine + 5-Phospho-alpha-D-ribose 1-diphosphate (R01229, EC 2.4.2.22). Catalysed by xanthine phosphoribosyltransferase: gpt (VspSTUT16_24490).
- Xanthine <=> Xanthosine 5'-phosphate. Xanthosine 5'-phosphate + Diphosphate <=> Xanthine + 5-Phospho-alpha-D-ribose 1-diphosphate (R02142, EC 2.4.2.22). Catalysed by xanthine phosphoribosyltransferase: gpt.
- Xanthosine 5'-phosphate <=> Xanthosine. Xanthosine 5'-phosphate + H2O <=> Xanthosine + Orthophosphate (R02719, EC 3.1.3.5). Catalysed by 5'/3'-nucleotidase: surE.
- Xanthosine <=> Xanthine. Xanthosine + Orthophosphate <=> Xanthine + alpha-D-Ribose 1-phosphate (R02297, EC 2.4.2.1). Catalysed by purine-nucleoside phosphorylase: VspSTUT16_30420; purine-nucleoside phosphorylase: deoD1, deoD2.
- Deoxyguanosine <=> dGMP. dGMP + H2O <=> Deoxyguanosine + Orthophosphate (R01968, EC 3.1.3.5). Catalysed by 5'/3'-nucleotidase: surE.
- Deoxyguanosine <=> Guanine. Deoxyguanosine + Orthophosphate <=> Guanine + 2-Deoxy-D-ribose 1-phosphate (R01969, EC 2.4.2.1). Catalysed by purine-nucleoside phosphorylase: VspSTUT16_30420; purine-nucleoside phosphorylase: deoD1, deoD2.
- GTP <=> dGTP. GTP + Formate <=> dGTP + CO2 + H2O (R11633, EC 1.1.98.6). Catalysed by ribonucleoside-triphosphate reductase (formate): VspSTUT16_31370.
- Tetrahydrofolate <=> 10-Formyltetrahydrofolate. 10-Formyltetrahydrofolate + H2O <=> Formate + Tetrahydrofolate (R00944, EC 3.5.1.10). Catalysed by formyltetrahydrofolate deformylase: purU (VspSTUT16_22740).
- Tetrahydrofolate <=> 5,10-Methenyltetrahydrofolate. 5'-Phosphoribosylglycinamide + 5,10-Methenyltetrahydrofolate + H2O <=> 5'-Phosphoribosyl-N-formylglycinamide + Tetrahydrofolate (R04326, EC 2.1.2.2). Catalysed by phosphoribosylglycinamide formyltransferase 1: purN.
- Thiosulfate <=> Sulfite. Thiosulfate + Cyanide ion <=> Sulfite + Thiocyanate (R01931, EC 2.8.1.1). Catalysed by thiosulfate sulfurtransferase: glpE (VspSTUT16_00900); thiosulfate sulfurtransferase: VspSTUT16_42000.
- P1,P4-Bis(5'-adenosyl)tetraphosphate <=> ADP. P1,P4-Bis(5'-adenosyl)tetraphosphate + H2O <=> 2 ADP (R00125, EC 3.6.1.41). Catalysed by bis(5'-nucleosyl)-tetraphosphatase (symmetrical): apaH (VspSTUT16_27480).
- Adenosine <=> Adenine. Adenosine + Orthophosphate <=> Adenine + alpha-D-Ribose 1-phosphate (R01561, EC 2.4.2.1). Catalysed by purine-nucleoside phosphorylase: VspSTUT16_30420; purine-nucleoside phosphorylase: deoD1, deoD2.
- AMP <=> Adenine. AMP + Diphosphate <=> Adenine + 5-Phospho-alpha-D-ribose 1-diphosphate (R00190, EC 2.4.2.7). Catalysed by adenine phosphoribosyltransferase: apt (VspSTUT16_08820).
- ATP <=> AMP. ATP + H2O <=> AMP + Diphosphate (R00087, EC 3.6.1.9). Catalysed by nucleoside triphosphate diphosphatase: mazG.
- ATP <=> 3',5'-Cyclic AMP. ATP <=> 3',5'-Cyclic AMP + Diphosphate (R00089, EC 4.6.1.1). Catalysed by adenylate cyclase, class 1: cyaA.
- 3',5'-Cyclic AMP <=> AMP. 3',5'-Cyclic AMP + H2O <=> AMP (R00191, EC 3.1.4.53). Catalysed by 3',5'-cyclic-AMP phosphodiesterase: cpdA (VspSTUT16_26800).
- dADP <=> dAMP. ATP + dAMP <=> ADP + dADP (R01547, EC 2.7.4.3). Catalysed by adenylate kinase: adk.
- dAMP <=> Deoxyadenosine. dAMP + H2O <=> Deoxyadenosine + Orthophosphate (R02088, EC 3.1.3.5). Catalysed by 5'/3'-nucleotidase: surE.
- Deoxyadenosine <=> Deoxyinosine. Deoxyadenosine + H2O <=> Deoxyinosine + Ammonia (R02556, EC 3.5.4.4). Catalysed by adenosine deaminase: add.
- Deoxyadenosine <=> Adenine. Deoxyadenosine + Orthophosphate <=> Adenine + 2-Deoxy-D-ribose 1-phosphate (R02557, EC 2.4.2.1). Catalysed by purine-nucleoside phosphorylase: VspSTUT16_30420; purine-nucleoside phosphorylase: deoD1, deoD2.
- ATP <=> dATP. ATP + Formate <=> dATP + CO2 + H2O (R11634, EC 1.1.98.6). Catalysed by ribonucleoside-triphosphate reductase (formate): VspSTUT16_31370.
- 1-(5'-Phosphoribosyl)-5-amino-4-imidazolecarboxamide <=> 5-Amino-4-imidazolecarboxyamide. 1-(5'-Phosphoribosyl)-5-amino-4-imidazolecarboxamide + Diphosphate <=> 5-Amino-4-imidazolecarboxyamide + 5-Phospho-alpha-D-ribose 1-diphosphate (R04378, EC 2.4.2.7). Catalysed by adenine phosphoribosyltransferase: apt.
- Hypoxanthine <=> Deoxyinosine. Deoxyinosine + Orthophosphate <=> Hypoxanthine + 2-Deoxy-D-ribose 1-phosphate (R02748, EC 2.4.2.1). Catalysed by purine-nucleoside phosphorylase: VspSTUT16_30420; purine-nucleoside phosphorylase: deoD1, deoD2.
- IMP <=> GMP. IMP + Ammonia + NADP+ <=> GMP + NADPH + H+ (R01134, EC 1.7.1.7). Catalysed by GMP reductase: guaC (VspSTUT16_34710).
- Dimethylallyl diphosphate <=> tRNA containing 6-isopentenyladenosine. Dimethylallyl diphosphate + tRNA adenine <=> Diphosphate + tRNA containing 6-isopentenyladenosine (R01122, EC 2.5.1.75). Catalysed by tRNA dimethylallyltransferase: miaA (VspSTUT16_02240).
- 3-Methyl-2-oxobutanoic acid <=> L-Valine. L-Valine + Pyruvate <=> 3-Methyl-2-oxobutanoic acid + L-Alanine (R01215, EC 2.6.1.66). Catalysed by valine--pyruvate aminotransferase: avtA (VspSTUT16_00080); alanine-synthesizing transaminase: VspSTUT16_22110.
- 3-Methyl-2-oxobutanoic acid <=> [Dihydrolipoyllysine-residue (2-methylpropanoyl)transferase] S-(2-methylpropanoyl)dihydrolipoyllysine. 3-Methyl-2-oxobutanoic acid + Enzyme N6-(lipoyl)lysine <=> [Dihydrolipoyllysine-residue (2-methylpropanoyl)transferase] S-(2-methylpropanoyl)dihydrolipoyllysine + CO2 (R01701, EC 1.2.4.4). Catalysed by 2-oxoisovalerate dehydrogenase E1 component subunit alpha: VspSTUT16_46240.
- 2-Oxobutanoate <=> 2-(alpha-Hydroxypropyl)thiamine diphosphate. 2-Oxobutanoate + Thiamin diphosphate <=> 2-(alpha-Hydroxypropyl)thiamine diphosphate + CO2 (R10996, EC 1.2.4.4). Catalysed by 2-oxoisovalerate dehydrogenase E1 component subunit alpha: VspSTUT16_46240.
- 2-(alpha-Hydroxypropyl)thiamine diphosphate <=> Enzyme N6-(S-propyldihydrolipoyl)lysine. 2-(alpha-Hydroxypropyl)thiamine diphosphate + Enzyme N6-(lipoyl)lysine <=> Enzyme N6-(S-propyldihydrolipoyl)lysine + Thiamin diphosphate (R10997, EC 1.2.4.4). Catalysed by 2-oxoisovalerate dehydrogenase E1 component subunit alpha: VspSTUT16_46240.
- (S)-3-Methyl-2-oxopentanoic acid <=> [Dihydrolipoyllysine-residue (2-methylpropanoyl)transferase] S-(2-methylbutanoyl)dihydrolipoyllysine. (S)-3-Methyl-2-oxopentanoic acid + Enzyme N6-(lipoyl)lysine <=> [Dihydrolipoyllysine-residue (2-methylpropanoyl)transferase] S-(2-methylbutanoyl)dihydrolipoyllysine + CO2 (R04225, EC 1.2.4.4). Catalysed by 2-oxoisovalerate dehydrogenase E1 component subunit alpha: VspSTUT16_46240.
- D-Fructose 1-phosphate <=> Glycerone phosphate. D-Fructose 1-phosphate <=> Glycerone phosphate + D-Glyceraldehyde (R02568, EC 4.1.2.13). Catalysed by fructose-bisphosphate aldolase, class II: VspSTUT16_04270, VspSTUT16_13010.
- alpha-D-Glucose <=> beta-D-Glucose (R01602, EC 5.1.3.3). Catalysed by aldose 1-epimerase: VspSTUT16_06580, VspSTUT16_12790.
- alpha-D-Glucose 6-phosphate <=> alpha-D-Glucose. Protein N(pi)-phospho-L-histidine + D-Glucose <=> Protein histidine + alpha-D-Glucose 6-phosphate (R02738, EC 2.7.1.199). Catalysed by sugar PTS system EIIA component: VspSTUT16_23390.
- CTP <=> CMP. CTP + H2O <=> CMP + Diphosphate (R00515, EC 3.6.1.9, 3.6.1.-). Catalysed by nucleoside triphosphate diphosphatase: mazG; nucleoside triphosphate pyrophosphatase: VspSTUT16_03400.
- CMP <=> Cytidine. CMP + H2O <=> Cytidine + Orthophosphate (R00511, EC 3.1.3.5). Catalysed by 5'/3'-nucleotidase: surE.
- Cytidine <=> Uridine. Cytidine + H2O <=> Uridine + Ammonia (R01878, EC 3.5.4.5). Catalysed by cytidine deaminase: cdd (VspSTUT16_18520).
- CMP <=> Cytidine. ATP + Cytidine <=> ADP + CMP (R00513, EC 2.7.1.48). Catalysed by uridine kinase: udk (VspSTUT16_10280).
- CMP <=> Cytidine. UTP + Cytidine <=> UDP + CMP (R00516). Catalysed by uridine kinase: udk.
- CMP <=> Cytidine. GTP + Cytidine <=> GDP + CMP (R00517, EC 2.7.1.48). Catalysed by uridine kinase: udk.
- CMP <=> Cytidine. dATP + Cytidine <=> dADP + CMP (R01548). Catalysed by uridine kinase: udk.
- CMP <=> Cytidine. dGTP + Cytidine <=> dGDP + CMP (R02091). Catalysed by uridine kinase: udk.
- CMP <=> Cytidine. dCTP + Cytidine <=> dCDP + CMP (R02371). Catalysed by uridine kinase: udk.
- CMP <=> Cytidine. dUTP + Cytidine <=> dUDP + CMP (R02372). Catalysed by uridine kinase: udk.
- CDP <=> CMP. ATP + CMP <=> ADP + CDP (R00512, EC 2.7.4.25). Catalysed by CMP/dCMP kinase: cmk (VspSTUT16_10620).
- dUDP <=> dUMP. ATP + dUMP <=> ADP + dUDP (R02098, EC 2.7.4.9). Catalysed by dTMP kinase: tmk.
- dUMP <=> dCMP. dCMP + H2O <=> dUMP + Ammonia (R01663, EC 3.5.4.12). Catalysed by dCMP deaminase: VspSTUT16_35010.
- dUTP <=> UTP. UTP + Formate <=> dUTP + CO2 + H2O (R11635, EC 1.1.98.6). Catalysed by ribonucleoside-triphosphate reductase (formate): VspSTUT16_31370.
- CTP <=> dCTP. CTP + Formate <=> dCTP + CO2 + H2O (R11636, EC 1.1.98.6). Catalysed by ribonucleoside-triphosphate reductase (formate): VspSTUT16_31370.
- L-Serine <=> D-Serine (R00589, EC 5.1.1.10). Catalysed by amino-acid racemase: ygeA.
- D-Serine <=> Pyruvate. D-Serine <=> Pyruvate + Ammonia (R00221, EC 4.3.1.18). Catalysed by D-serine dehydratase: dsdA (VspSTUT16_19000).
- L-Serine <=> 5,10-Methylenetetrahydromethanopterin. L-Serine + 5,6,7,8-Tetrahydromethanopterin <=> 5,10-Methylenetetrahydromethanopterin + Glycine + H2O (R09099, EC 2.1.2.1). Catalysed by glycine hydroxymethyltransferase: glyA1, glyA2.
- Chitobiose <=> N-Acetyl-D-glucosamine. Chitobiose + H2O <=> 2 N-Acetyl-D-glucosamine (R00022, EC 3.2.1.52). Catalysed by beta-N-acetylhexosaminidase: nagZ (VspSTUT16_25640).
- Uroporphyrinogen I <=> Coproporphyrinogen I. Uroporphyrinogen I <=> Coproporphyrinogen I + 4 CO2 (R04972, EC 4.1.1.37). Catalysed by uroporphyrinogen decarboxylase: hemE.
- Heme <=> Heme O. Heme + H2O + trans,trans-Farnesyl diphosphate <=> Heme O + Diphosphate (R07411, EC 2.5.1.141). Catalysed by heme o synthase: cyoE1 (VspSTUT16_44270), cyoE2 (VspSTUT16_45980).
- Hydroxyproline <=> L-1-Pyrroline-3-hydroxy-5-carboxylate. Hydroxyproline + NAD+ <=> L-1-Pyrroline-3-hydroxy-5-carboxylate + NADH + H+ (R03291, EC 1.5.1.2). Catalysed by pyrroline-5-carboxylate reductase: proC.
- Hydroxyproline <=> L-1-Pyrroline-3-hydroxy-5-carboxylate. Hydroxyproline + NADP+ <=> L-1-Pyrroline-3-hydroxy-5-carboxylate + NADPH + H+ (R03293, EC 1.5.1.2). Catalysed by pyrroline-5-carboxylate reductase: proC.
- alpha-D-Ribose 1-phosphate <=> D-Ribose 5-phosphate (R01057, EC 5.4.2.7). Catalysed by phosphopentomutase: deoB (VspSTUT16_06230).
- UMP <=> UTP. UTP + H2O <=> UMP + Diphosphate (R00662, EC 3.6.1.9, 3.6.1.-). Catalysed by nucleoside triphosphate diphosphatase: mazG; nucleoside triphosphate pyrophosphatase: VspSTUT16_03400; UTP pyrophosphatase: VspSTUT16_18330.
- UMP <=> Uridine. UMP + H2O <=> Uridine + Orthophosphate (R00963, EC 3.1.3.5). Catalysed by 5'/3'-nucleotidase: surE.
- UMP <=> Uracil. UMP + Diphosphate <=> Uracil + 5-Phospho-alpha-D-ribose 1-diphosphate (R00966, EC 2.4.2.9). Catalysed by uracil phosphoribosyltransferase: upp (VspSTUT16_07810).
- UMP <=> Uridine. UTP + Uridine <=> UDP + UMP (R00967). Catalysed by uridine kinase: udk.
- UMP <=> Uridine. GTP + Uridine <=> GDP + UMP (R00968, EC 2.7.1.48). Catalysed by uridine kinase: udk.
- UMP <=> Uridine. ITP + Uridine <=> IDP + UMP (R00970). Catalysed by uridine kinase: udk.
- UMP <=> Uridine. dGTP + Uridine <=> dGDP + UMP (R01880). Catalysed by uridine kinase: udk.
- UMP <=> Uridine. dTTP + Uridine <=> dTDP + UMP (R02097). Catalysed by uridine kinase: udk.
- UMP <=> Uridine. dCTP + Uridine <=> dCDP + UMP (R02327). Catalysed by uridine kinase: udk.
- UMP <=> Uridine. dUTP + Uridine <=> dUDP + UMP (R02332). Catalysed by uridine kinase: udk.
- Thiamin diphosphate <=> Thiamin monophosphate. Thiamin diphosphate + H2O <=> Thiamin monophosphate + Orthophosphate (R00615, EC 3.6.1.-). Catalysed by ribosome biogenesis GTPase / thiamine phosphate phosphatase: rsgA1, rsgA2.
- Thiamin diphosphate <=> Thiamin triphosphate. Thiamin diphosphate + ADP <=> Thiamin triphosphate + AMP (R11319, EC 2.7.4.3). Catalysed by adenylate kinase: adk.
- Inositol 1-phosphate <=> myo-Inositol. Inositol 1-phosphate + H2O <=> myo-Inositol + Orthophosphate (R01185, EC 3.1.3.25). Catalysed by myo-inositol-1(or 4)-monophosphatase: VspSTUT16_25200.
- 2-Polyprenyl-6-methoxyphenol <=> 2-Polyprenyl-6-methoxy-1,4-benzoquinone. 2-Polyprenyl-6-methoxyphenol + Oxygen <=> 2-Polyprenyl-6-methoxy-1,4-benzoquinone + H2O (R08773, EC 1.14.13.-). Catalysed by 2-octaprenyl-6-methoxyphenol hydroxylase: VspSTUT16_04380.
- 2-Polyprenyl-6-methoxy-1,4-benzoquinone <=> 2-Polyprenyl-3-methyl-6-methoxy-1,4-benzoquinone. 2-Polyprenyl-6-methoxy-1,4-benzoquinone + S-Adenosyl-L-methionine <=> 2-Polyprenyl-3-methyl-6-methoxy-1,4-benzoquinone + S-Adenosyl-L-homocysteine (R08774). Catalysed by demethylmenaquinone methyltransferase / 2-methoxy-6-polyprenyl-1,4-benzoquinol methylase: ubiE.
- Links Ubiquinol and Ubiquinone. 2 Ubiquinol + Oxygen + 4 H+ <=> 2 Ubiquinone + 2 H2O + 4 H+ (R11325, EC 7.1.1.7). Catalysed by cytochrome bd ubiquinol oxidase subunit II: VspSTUT16_34110.
- Links Ubiquinol and Ubiquinone. 2 Ubiquinol + Oxygen + 8 H+ <=> 2 Ubiquinone + 2 H2O + 8 H+ (R11335, EC 7.1.1.3). Catalysed by cytochrome o ubiquinol oxidase subunit II: VspSTUT16_45940.
